One subsystem of bin_10_unicycler (gzampieri/coco_paper), a genome-scale metabolic model of an organism or community that the file does not name: 5 reactions and 5 genes.
The model file names no subsystems; reactions are grouped by the subsystem or pathway that their identifiers have in BiGG, VMH, KEGG or MetaCyc, so a group may be only a fragment of its pathway.

1. Betaine-aldehyde dehydrogenase, EC 1.2.1.8
   Betaine aldehyde + H2O + NAD+ -> Glycine betaine + 2 H+ + NADH  (cytosol)

2. Betaine-homocysteine S-methyltransferase, EC 2.1.1.5
   Glycine betaine + L-Homocysteine -> L-Methionine + N,N-Dimethylglycine  (cytosol)

3. DMGDH
   FAD + H2O + N,N-Dimethylglycine <-> FADH2 + Formaldehyde + Sarcosine  (cytosol)

4. Glycine-cleavage complex, EC 1.4.4.2
   Glycine + H+ + Lipoylprotein -> CO2 + S Aminomethyldihydrolipoylprotein  (cytosol)
   Genes: bin_10_unicycler__3_79 or (bin_10_unicycler__3_77 and bin_10_unicycler__3_78) or (bin_10_unicycler__3_75 and bin_10_unicycler__3_78 and bin_10_unicycler__3_79)

5. 2-Oxobutanoate dehydrogenase, cytosolic
   2-Oxobutanoate + CoA + NAD+ -> CO2 + NADH + Propanoyl-CoA  (cytosol)
   Genes: bin_10_unicycler__8_112

Subsystem: Glycine, serine and threonine metabolism